36834.9 (emmamglass/ProbioticsAndWomensHealth): Pantothenate and CoA biosynthesis
Organism: Clostridium celatum
14 reactions and 13 genes.
The model file names no subsystems; reactions are grouped by the subsystem or pathway that their identifiers have in BiGG, VMH, KEGG or MetaCyc, so a group may be only a fragment of its pathway.
Gene identifiers with a prefix, such as cia:BEN51_01520, appear to be sequence matches in KEGG and can belong to other species.

1. Acetolactate Synthase (rxn33164_c), EC 2.2.1.6
   2 Pyruvate + H+ => CO2 + ALCTT  (cytosol)
   Genes: cia:BEN51_01520 or cbe:Cbei_0212

2. 2,3-Dihydroxy-3-Methylbutanoate:Nadp+ Oxidoreductase (Isomerizing) (rxn33637_c), EC 1.1.1.86
   NADPH + H+ + ALCTT <=> NADP + 2,3-Dihydroxy-isovalerate  (cytosol)
   Genes: cia:BEN51_01525

3. 2,3-Dihydroxy-3-methylbutanoate hydro-lyase (rxn32553_c), EC 4.2.1.9
   2,3-Dihydroxy-isovalerate => H2O + 3-Methyl-2-oxobutanoate  (cytosol)
   Genes: cbv:U729_1418

4. 3-CH3-2-OXOBUTANOATE-OH-CH3-XFER-RXN (rxn30578_c), EC 2.1.2.11
   H2O + 3-Methyl-2-oxobutanoate + 5-10-Methylenetetrahydrofolate <=> Tetrahydrofolate + 2-Dehydropantoate  (cytosol)
   Genes: csep:CP523_07825

5. (R)-Pantoate:NADP+ 2-oxidoreductase (rxn37906_c), EC 1.1.1.169
   NADP + Pantoate <=> 2-Dehydropantoate + NADPH + H+  (cytosol)
   Genes: sdz:Asd1617_00381

6. CoA:apo-[acyl-carrier-protein] pantetheinephosphotransferase (rxn06023_c), EC 2.7.8.-, 2.7.8.7
   apo-ACP + CoA <=> ACP + Adenosine 3-5-bisphosphate  (cytosol)
   Genes: cchv:BTM20_01920 or csh:Closa_2446

7. ATP:pantothenate 4'-phosphotransferase (rxn02128_c), EC 2.7.1.33, 2.7.1.34
   Pantetheine + ATP <=> Phosphopantetheine + ADP + H+  (cytosol)
   Genes: csep:CP523_08640

8. Dephospho-CoA nucleotidohydrolase (rxn02176_c), EC 3.6.1.9
   Dephospho-CoA + H2O <=> Phosphopantetheine + AMP + 2 H+  (cytosol)
   Genes: hpr:PARA_03980

9. Pantetheine-Phosphate Adenylyltransferase (rxn32643_c), EC 2.7.7.3
   ATP + Phosphopantetheine => PPi + Dephospho-CoA  (cytosol)
   Genes: cbt:CLH_1181

10. Dephospho-Coa Kinase (rxn33067_c), EC 2.7.1.24
   ATP + Dephospho-CoA => ADP + CoA + H+  (cytosol)
   Genes: cchv:BTM20_09460

11. ATP:pantothenate 4'-phosphotransferase (rxn12510_c), EC 2.7.1.33
   ATP + PAN <=> ADP + H+ + 4-phosphopantothenate  (cytosol)
   Genes: csep:CP523_08640

12. (R)-4'-Phosphopantothenate:L-Cysteine Ligase (rxn09177_c), EC 6.3.2.5
   4-phosphopantothenate + CTP + L-Cysteine => PPi + CMP + 2 H+ + (R)-4'-Phosphopantothenoyl-L-cysteine  (cytosol)
   Genes: cchv:BTM20_06555

13. N-[(R)-4'-Phosphopantothenoyl]-L-cysteine carboxy-lyase (rxn02341_c), EC 4.1.1.36
   (R)-4'-Phosphopantothenoyl-L-cysteine + H+ => CO2 + Phosphopantetheine  (cytosol)
   Genes: cchv:BTM20_06555

14. ATP:pantothenate 4'-phosphotransferase (rxn03047_c), EC 2.7.1.33
   N-Pantothenoylcysteine + ATP <=> ADP + H+ + (R)-4'-Phosphopantothenoyl-L-cysteine  (cytosol)
   Genes: csep:CP523_08640

Genes: hpr:PARA_03980, cia:BEN51_01520, cbe:Cbei_0212, cchv:BTM20_06555, cchv:BTM20_01920, csh:Closa_2446, cchv:BTM20_09460, cbv:U729_1418, sdz:Asd1617_00381, csep:CP523_07825, csep:CP523_08640, cbt:CLH_1181, cia:BEN51_01525